Phenylalanine, tyrosine and tryptophan biosynthesis in Methylomonas methanica (strain MC09)
Subsystem of Path2Models BMID000000141724, a genome-scale metabolic model of Methylomonas methanica (strain MC09). It holds 29 reactions and 39 genes.
The model assigns no subsystems; reactions are grouped by the KEGG pathway of their KEGG reaction, so a group may be only a fragment of its pathway. Arrows are two-way because the pipeline did not curate directions.

1. L-serine hydro-lyase [adding 1-C-(indol-3-yl)glycerol 3-phosphate; L-tryptophan and glyceraldehyde-3-phosphate-forming], EC 4.2.1.20
   H2O + D-glyceraldehyde 3-phosphate + L-tryptophan zwitterion ⇌ L-serine + (1S,2R)-1-C-(indol-3-yl)glycerol 3-phosphate(2-)  (intracellular)
   Genes: Metme_0605 or Metme_0606 or MetaCyc_GH4A_613_MONOMER or MetaCyc_GH4A_614_MONOMER

2. (1S,2R)-1-C-(indol-3-yl)glycerol 3-phosphate D-glyceraldehyde-3-phosphate-lyase, EC 4.1.2.8, 4.2.1.20
   indole + D-glyceraldehyde 3-phosphate ⇌ (1S,2R)-1-C-(indol-3-yl)glycerol 3-phosphate(2-)  (intracellular)
   Genes: Metme_0606 or MetaCyc_GH4A_613_MONOMER or MetaCyc_GH4A_614_MONOMER

3. 1-(2-Carboxyphenylamino)-1-deoxy-D-ribulose-5-phosphate carboxy-lyase(cyclizing), EC 4.1.1.48
   H(+) + 1-(2-carboxylatophenylamino)-1-deoxy-D-ribulose 5-phosphate(3-) ⇌ CO(2) + H2O + (1S,2R)-1-C-(indol-3-yl)glycerol 3-phosphate(2-)  (intracellular)
   Genes: Metme_4463 or MetaCyc_GH4A_4513_MONOMER

4. prephenate hydro-lyase (decarboxylating; phenylpyruvate-forming), EC 1.3.1.12, 4.2.1.51, 4.2.1.91
   H(+) + prephenate ⇌ CO(2) + H2O + keto-phenylpyruvate  (intracellular)
   Genes: Metme_1878 or MetaCyc_GH4A_1901_MONOMER

5. L-arogenate hydro-lyase (decarboxylating; L-phenylalanine-forming), EC 4.2.1.51, 4.2.1.91
   H(+) + L-arogenate(1-) ⇌ CO(2) + H2O + L-phenylalanine  (intracellular)
   Genes: Metme_1878

6. Prephenate:NAD+ oxidoreductase(decarboxylating), EC 1.3.1.12, 1.3.1.43, 1.3.1.52
   prephenate + NAD(+) ⇌ NADH(2-) + CO(2) + 3-(4-hydroxyphenyl)pyruvate  (intracellular)
   Genes: MetaCyc_GH4A_1903_MONOMER

7. L-tyrosine:2-oxoglutarate aminotransferase, EC 2.6.1.1, 2.6.1.5, 2.6.1.57, 2.6.1.9
   2-oxoglutarate + L-tyrosine zwitterion ⇌ 3-(4-hydroxyphenyl)pyruvate + L-glutamate  (intracellular)
   Genes: Metme_2593 or Metme_0677 or Metme_1879 or MetaCyc_GH4A_2124_MONOMER

8. L-Tyrosine:oxygen oxidoreductase (deaminating), EC 1.4.3.2
   H(+) + H2O + dioxygen + L-tyrosine zwitterion ⇌ H(+) + NH4(+) + 3-(4-hydroxyphenyl)pyruvate + hydrogen peroxide  (intracellular)
   Genes: Metme_0677 or Metme_1879 or Metme_2593

9. L-tyrosine:pyruvate aminotransferase, EC 2.6.1.58
   pyruvate + L-tyrosine zwitterion ⇌ 3-(4-hydroxyphenyl)pyruvate + L-alanine zwitterion  (intracellular)
   Genes: Metme_0677 or Metme_1879 or Metme_2593

10. L-phenylalanine:pyruvate aminotransferase, EC 2.6.1.58
   pyruvate + L-phenylalanine ⇌ keto-phenylpyruvate + L-alanine zwitterion  (intracellular)
   Genes: Metme_0677 or Metme_1879 or Metme_2593

11. L-Phenylalanine:2-oxoglutarate aminotransferase, EC 2.6.1.1, 2.6.1.24, 2.6.1.42, 2.6.1.5, 2.6.1.57, 2.6.1.58, 2.6.1.60, 2.6.1.7, 2.6.1.9
   2-oxoglutarate + L-phenylalanine ⇌ keto-phenylpyruvate + L-glutamate  (intracellular)
   Genes: Metme_0677 or Metme_1879 or Metme_2593 or MetaCyc_GH4A_2124_MONOMER or MetaCyc_GH4A_2419_MONOMER or MetaCyc_GH4A_2616_MONOMER or MetaCyc_GH4A_4138_MONOMER

12. Chorismate pyruvate-lyase (amino-accepting), EC 4.1.3.27
   H(+) + anthranilate + pyruvate + L-glutamate ⇌ chorismate(2-) + L-glutamine zwitterion  (intracellular)
   Genes: Metme_4595 or Metme_4596 or MetaCyc_GH4A_1593_MONOMER or MetaCyc_GH4A_4645_MONOMER or MetaCyc_GH4A_4646_MONOMER

13. 5-O-(1-Carboxyvinyl)-3-phosphoshikimate phosphate-lyase (chorismate-forming), EC 4.2.3.5
   chorismate(2-) + phosphate ⇌ 5-O-(1-carboxylatovinyl)-3-phosphonatoshikimate  (intracellular)
   Genes: Metme_2672 or MetaCyc_GH4A_2696_MONOMER

14. Phosphoenolpyruvate:3-phosphoshikimate 5-O-(1-carboxyvinyl)-transferase, EC 2.5.1.19
   3-phosphoshikimate + phosphoenolpyruvate ⇌ 5-O-(1-carboxylatovinyl)-3-phosphonatoshikimate + phosphate  (intracellular)
   Genes: Metme_1881 or MetaCyc_GH4A_1904_MONOMER

15. chorismate pyruvate-lyase (amino-accepting; anthranilate-forming), EC 4.1.3.27
   H(+) + anthranilate + H2O + pyruvate ⇌ NH4(+) + chorismate(2-)  (intracellular)
   Genes: Metme_4595 or Metme_4596

16. Chorismate pyruvatemutase, EC 5.4.99.5
   chorismate(2-) ⇌ prephenate  (intracellular)
   Genes: Metme_1878 or MetaCyc_GH4A_1901_MONOMER

17. L-phenylalanine:NAD+ oxidoreductase (deaminating), EC 1.4.1.20, 1.4.1.9
   H2O + NAD(+) + L-phenylalanine ⇌ H(+) + NADH(2-) + NH4(+) + keto-phenylpyruvate  (intracellular)
   Genes: Metme_0677 or Metme_1879 or Metme_2593

18. shikimate:NAD+ 3-oxidoreductase, EC 1.1.1.-, 1.1.1.25, 1.1.1.282
   H(+) + NADH(2-) + 3-Dehydroshikimate ⇌ shikimate + NAD(+)  (intracellular)
   Genes: Metme_4087

19. ATP:shikimate 3-phosphotransferase, EC 2.7.1.71
   H(+) + 3-phosphoshikimate + ADP ⇌ ATP + shikimate  (intracellular)
   Genes: Metme_0421 or MetaCyc_GH4A_428_MONOMER

20. Shikimate:NADP+ 3-oxidoreductase, EC 1.1.1.25, 1.1.1.282
   H(+) + NADPH + 3-Dehydroshikimate ⇌ NADP(+) + shikimate  (intracellular)
   Genes: Metme_4087 or MetaCyc_GH4A_4129_MONOMER

21. Shikimate:pyrroloquinoline-quinone 3-oxidoreductase, EC 1.1.5.8, 1.1.99.25
   3-Dehydroshikimate + pyrroloquinoline quinol(3-) ⇌ pyrroloquinoline quinone + shikimate  (intracellular)
   Genes: Metme_4087

22. L-Phenylalanine:oxygen oxidoreductase (deaminating), EC 1.4.3.2
   H2O + dioxygen + L-phenylalanine ⇌ NH4(+) + keto-phenylpyruvate + hydrogen peroxide  (intracellular)
   Genes: Metme_0677 or Metme_1879 or Metme_2593

23. L-serine hydro-lyase (adding indole; L-tryptophan-forming), EC 4.2.1.122, 4.2.1.20
   H2O + L-tryptophan zwitterion ⇌ indole + L-serine  (intracellular)
   Genes: Metme_0605 or Metme_0606 or MetaCyc_GH4A_613_MONOMER or MetaCyc_GH4A_614_MONOMER

24. Phosphoenolpyruvate:D-erythrose-4-phosphate C-(1-carboxyvinyl)transferase (phosphate hydrolysing, 2-carboxy-2-oxoethyl-forming), EC 2.5.1.54, 4.1.2.15
   H2O + D-erythrose 4-phosphate(2-) + phosphoenolpyruvate ⇌ 7-phospho-2-dehydro-3-deoxy-D-arabino-heptonate + phosphate  (intracellular)
   Genes: Metme_0512 or MetaCyc_GH4A_520_MONOMER

25. 2-Dehydro-3-deoxy-D-arabino-heptonate 7-phosphate phosphate-lyase (cyclyzing), EC 4.2.3.4, 4.6.1.3
   (-)-3-dehydroquinate + phosphate ⇌ 7-phospho-2-dehydro-3-deoxy-D-arabino-heptonate  (intracellular)
   Genes: Metme_0422 or MetaCyc_GH4A_429_MONOMER

26. N-(5-Phospho-D-ribosyl)anthranilate:pyrophosphate phosphoribosyl-transferase, EC 2.4.2.18
   anthranilate + 5-phosphoribosyl diphosphate ⇌ diphosphate(3-) + N-(5-phosphonato-beta-D-ribosyl)anthranilate  (intracellular)
   Genes: Metme_4462 or MetaCyc_GH4A_4512_MONOMER

27. N-(5-Phospho-beta-D-ribosyl)anthranilate ketol-isomerase, EC 5.3.1.24
   N-(5-phosphonato-beta-D-ribosyl)anthranilate ⇌ 1-(2-carboxylatophenylamino)-1-deoxy-D-ribulose 5-phosphate(3-)  (intracellular)
   Genes: Metme_0604 or MetaCyc_GH4A_612_MONOMER

28. 3-Dehydroquinate hydro-lyase, EC 4.2.1.10
   H2O + 3-Dehydroshikimate ⇌ (-)-3-dehydroquinate  (intracellular)
   Genes: Metme_1742 or MetaCyc_GH4A_1765_MONOMER

29. 3-dehydroshikimate hydro-lyase, EC 4.2.1.118
   3-Dehydroshikimate ⇌ H2O + 3,4-dihydroxybenzoate  (intracellular)